One subsystem of iBova (maureencarey/paradigm), a genome-scale metabolic model of an organism or community that the file does not name: 7 reactions.
The model file names no subsystems; reactions are grouped by the subsystem or pathway that their identifiers have in BiGG, VMH, KEGG or MetaCyc, so a group may be only a fragment of its pathway.

1. Fatty acid  CoA ligase  octadecynoate
   ATP + CoA + Octadecadienoate n C182 -> AMP + Octadecynoyl CoA n C182CoA + Diphosphate  (cytoplasm)

2. Fatty acyl ACP synthase  n C182ACP   mitochondrial
   5 H+ + Malonyl-[acyl-carrier protein] + 4 NADPH + 2 O2 + Palmitoyl-ACP (n-C16:0ACP) -> Acyl carrier protein + CO2 + 5 H2O + 4 NADP+ + Octadecynoyl ACP n C182ACP  (cytoplasm)

3. Fatty acyl ACP synthase  n C80ACP   mitochondrial  lumped reaction
   Acetyl-ACP + 9 H+ + 3 Malonyl-[acyl-carrier protein] + 6 NADPH -> 3 Acyl carrier protein + 3 CO2 + 3 H2O + 6 NADP+ + Octanoyl-ACP (n-C8:0ACP)  (cytoplasm)

4. Fatty acyl ACP synthase  n C100ACP   mitochondrial
   3 H+ + Malonyl-[acyl-carrier protein] + 2 NADPH + Octanoyl-ACP (n-C8:0ACP) -> Acyl carrier protein + CO2 + Decanoyl-ACP (n-C10:0ACP) + H2O + 2 NADP+  (cytoplasm)

5. Fatty acyl ACP synthase  n C141ACP   mitochondrial
   Dodecanoyl-ACP (n-C12:0ACP) + 4 H+ + Malonyl-[acyl-carrier protein] + 3 NADPH + O2 -> Acyl carrier protein + CO2 + 3 H2O + 3 NADP+ + Cis-tetradec-7-enoyl-[acyl-carrier protein] (n-C14:1)  (cytoplasm)

6. Fatty acyl ACP synthase  n C161ACP   mitochondrial
   4 H+ + Malonyl-[acyl-carrier protein] + Myristoyl-ACP (n-C14:0ACP) + 3 NADPH + O2 -> Acyl carrier protein + CO2 + 3 H2O + Cis-hexadec-9-enoyl-[acyl-carrier protein] (n-C16:1) + 3 NADP+  (cytoplasm)

7. Fatty acyl ACP synthase  n C181ACP   mitochondrial
   4 H+ + Malonyl-[acyl-carrier protein] + 3 NADPH + O2 + Palmitoyl-ACP (n-C16:0ACP) -> Acyl carrier protein + CO2 + 3 H2O + 3 NADP+ + Cis-octadec-11-enoyl-[acyl-carrier protein] (n-C18:1)  (cytoplasm)

Subsystem: Fatty acid biosynthesis